One subsystem of iEC1356_Bl21DE3 with protein synthesis (Gotsmy/FBA-Hyb), a genome-scale metabolic model of an organism or community that the file does not name: 6 reactions and 8 genes.
The model file names no subsystems; reactions are grouped by the subsystem or pathway that their identifiers have in BiGG, VMH, KEGG or MetaCyc, so a group may be only a fragment of its pathway.

reaction | equation | compartment | EC | gene rule | PMID
Glycolaldehyde dehydrogenase | Glycolaldehyde + H2O + Nicotinamide adenine dinucleotide => Glycolate + 2 H+ + Nicotinamide adenine dinucleotide - reduced | cytosol | 1.2.1.21 | ECD_RS07310 | -
Formyltetrahydrofolate deformylase | 10-Formyltetrahydrofolate + H2O => Formate + H+ + 5,6,7,8-Tetrahydrofolate | cytosol | 3.5.1.10 | ECD_RS06445 | -
Glycine Cleavage System | Glycine + Nicotinamide adenine dinucleotide + 5,6,7,8-Tetrahydrofolate => CO2 + 5,10-Methylenetetrahydrofolate + Nicotinamide adenine dinucleotide - reduced + Ammonium | cytosol | 1.4.4.2, 1.8.1.4, 2.1.2.10 | ECD_RS14305 and ECD_RS14300 and ECD_RS14310 and ECD_RS00605 | -
Methylenetetrahydrofolate dehydrogenase (NADP) | 5,10-Methylenetetrahydrofolate + Nicotinamide adenine dinucleotide phosphate => 5,10-Methenyltetrahydrofolate + Nicotinamide adenine dinucleotide phosphate - reduced | cytosol | 1.5.1.5 | ECD_RS02490 | -
Methenyltetrahydrofolate cyclohydrolase | H2O + 5,10-Methenyltetrahydrofolate => 10-Formyltetrahydrofolate + H+ | cytosol | 3.5.4.9, 1.5.1.15 | ECD_RS02490 | -
5,10-methylenetetrahydrofolate reductase (NADH) | 2 H+ + 5,10-Methylenetetrahydrofolate + Nicotinamide adenine dinucleotide - reduced => 5-Methyltetrahydrofolate + Nicotinamide adenine dinucleotide | cytosol | 1.5.1.20 | ECD_RS20065 | -

Subsystem: Folate Metabolism